Glycolysis / Gluconeogenesis in an organism or community that the file does not name
Subsystem of ModelinRefCondition_ribflv_c (bgoli/cbmpy-dev), a genome-scale metabolic model of an organism or community that the file does not name. It holds 22 reactions.
The model file names no subsystems; reactions are grouped by the subsystem or pathway that their identifiers have in BiGG, VMH, KEGG or MetaCyc, so a group may be only a fragment of its pathway.

reaction | equation | compartment | EC | gene rule | PMID
GLUK_syn: Glucokinase | ATP + D-Glucose => ADP + H+ + D-Glucose 6-phosphate | cytosol | - | - | -
ENO: enolase | D-Glycerate 2-phosphate <=> H2O + Phosphoenolpyruvate | cytosol | 4.2.1.11 | - | -
PYK: pyruvate kinase | ADP + H+ + Phosphoenolpyruvate => ATP + Pyruvate | cytosol | 2.7.1.40 | - | -
PDH: pyruvate dehydrogenase | Nicotinamide adenine dinucleotide + Coenzyme A + Pyruvate => Nicotinamide adenine dinucleotide - reduced + CO2 + Acetyl-CoA | cytosol | 1.2.1, 1.2.1.51, 1.2.4.1 | - | -
PPS: phosphoenolpyruvate synthase | ATP + H2O + Pyruvate => 2 H+ + Phosphate + AMP + Phosphoenolpyruvate | cytosol | 2.7.9.2 | - | -
POR_syn: Pyruvate-ferredoxin oxidoreductase | Coenzyme A + Pyruvate + 2 Oxidized ferredoxin => H+ + CO2 + Acetyl-CoA + 2 Reduced ferredoxin | cytosol | 1.2.7.1, 1.2.7.11 | - | -
PGM: phosphoglycerate mutase | D-Glycerate 2-phosphate <=> 3-Phospho-D-glycerate | cytosol | 5.4.2.1, 5.4.2.11, 5.4.2.12 | - | -
PGK: phosphoglycerate kinase | ATP + 3-Phospho-D-glycerate <=> ADP + 3-Phospho-D-glyceroyl phosphate | cytosol | 2.7.2.3 | - | -
GAPDi_nadp: glyceraldehyde-3-phosphate dehydrogenase (NAD(P)+) (phosphorylating) | H+ + Nicotinamide adenine dinucleotide phosphate - reduced + 3-Phospho-D-glyceroyl phosphate => Nicotinamide adenine dinucleotide phosphate + Phosphate + Glyceraldehyde 3-phosphate | cytosol | 1.2.1.13, 1.2.1.59 | - | -
TPI: triose-phosphate isomerase | Dihydroxyacetone phosphate <=> Glyceraldehyde 3-phosphate | cytosol | 5.3.1.1 | - | -
FBA: fructose-bisphosphate aldolase | D-Fructose 1,6-bisphosphate <=> Glyceraldehyde 3-phosphate + Dihydroxyacetone phosphate | cytosol | 4.1.2.13 | - | -
DPGM: Diphosphoglyceromutase | 3-Phospho-D-glyceroyl phosphate <=> H+ + 2,3-Disphospho-D-glycerate | cytosol | 5.4.2.4 | - | -
HEX1: hexokinase (D-glucose_ATP) | ATP + D-Glucose => ADP + D-Glucose 6-phosphate + H+ | cytosol | 2.7.1.1, 2.7.1.2 | - | -
PGI: Glucose-6-phosphate isomerase | D-Glucose 6-phosphate <=> D-Fructose 6-phosphate | cytosol | 5.3.1.9 | - | -
PFK: Phosphofructokinase | ATP + D-Fructose 6-phosphate => ADP + H+ + D-Fructose 1,6-bisphosphate | cytosol | 2.7.1.11 | - | -
FBP: fructose-bisphosphatase | H2O + D-Fructose 1,6-bisphosphate => Phosphate + D-Fructose 6-phosphate | cytosol | 3.1.3.11 | - | -
ALCD2y: alcohol dehydrogenase (ethanol, NADP) | Nicotinamide adenine dinucleotide phosphate + Ethanol <=> H+ + Nicotinamide adenine dinucleotide phosphate - reduced + Acetaldehyde | cytosol | 1.1.1.1, 1.1.1.184, 1.1.1.2 | - | -
GLCP: glycogen phosphorylase | Phosphate + Glycogen => D-Glucose 1-phosphate | cytosol | - | - | -
GLGC: glucose-1-phosphate adenylyltransferase | ATP + H+ + D-Glucose 1-phosphate => Diphosphate + ADPglucose | cytosol | 2.7.7.27 | - | -
GLCS1: glycogen synthase (ADPGlc) | ADPglucose => ADP + H+ + Glycogen | cytosol | 2.4.1.21 | - | -
GLBRAN2: 1,4-alpha-glucan branching enzyme (glycogen -> bglycogen) | Glycogen => branching glycogen | cytosol | 2.4.1.18 | - | -
GLCP2: glycogen phosphorylase | Phosphate + branching glycogen => D-Glucose 1-phosphate | cytosol | 2.4.1.1 | - | -